One subsystem of AGORA2 Staphylococcus aureus subsp aureus 21195, a genome-scale metabolic model of Staphylococcus aureus subsp aureus 21195, version 2.01: 194 reactions and 146 genes (part 2 of 2).

reaction | equation | compartment | EC | gene rule | PMID
Glycyl-L-proline transport via ABC system | ATP [cytosol] + Glycylproline [extracellular space] + H2O [cytosol] → ADP [cytosol] + Glycylproline [cytosol] + H+ [cytosol] + phosphate [cytosol] | several | - | (SA21195_RS06965 or SA21195_RS15760) or (SA21195_RS06955 or SA21195_RS15770) or (SA21195_RS15765 or SA21195_RS06970) or SA21195_RS12945 or (SA21195_RS06975 or SA21195_RS06695 or SA21195_RS15755 or SA21195_RS15750) | -
Glycyl-L-tyrosine transport via ABC system | ATP [cytosol] + Glycyl-L-tyrosine [extracellular space] + H2O [cytosol] → ADP [cytosol] + Glycyl-L-tyrosine [cytosol] + H+ [cytosol] + phosphate [cytosol] | several | - | (SA21195_RS15760 or SA21195_RS06965) or (SA21195_RS15770 or SA21195_RS06955) or (SA21195_RS15765 or SA21195_RS06970) or SA21195_RS12945 or (SA21195_RS06695 or SA21195_RS06975 or SA21195_RS15755 or SA21195_RS15750) | -
Glycine Reversible Transport via Proton Symport | Glycine [extracellular space] + H+ [extracellular space] ⇌ Glycine [cytosol] + H+ [cytosol] | several | - | 904728.3.1735_7.peg or 904728.3.2435_7.peg | -
H2O Transport via Diffusion | H2O [extracellular space] ⇌ H2O [cytosol] | several | - | - | -
h2s transport (diffusion) | Hydrogen sulfide [extracellular space] ⇌ Hydrogen sulfide [cytosol] | several | - | - | -
Heme transport via ABC system | ATP [cytosol] + H2O [cytosol] + Protoheme [extracellular space] → ADP [cytosol] + H+ [cytosol] + Protoheme [cytosol] + phosphate [cytosol] | several | 3.6.3.41 | SA21195_RS12245 and (SA21195_RS14850 or SA21195_RS12240 or SA21195_RS10025) and SA21195_RS12250 | -
Mercury (Hg+2) ABC transporter | ATP [cytosol] + H2O [cytosol] + Hg2+ [cytosol] → ADP [cytosol] + H+ [cytosol] + Hg2+ [extracellular space] + phosphate [cytosol] | several | - | SA21195_RS13355 or SA21195_RS06275 | -
Transport of L-Histidine by Y+ Transporter | L-histidine [cytosol] ⇌ L-histidine [extracellular space] | several | - | 904728.3.1316_16.peg | -
Hydroxymethylpyrimidine transport via ABC | 4-Amino-5-hydroxymethyl-2-methylpyrimidine [extracellular space] + ATP [cytosol] + H2O [cytosol] → 4-Amino-5-hydroxymethyl-2-methylpyrimidine [cytosol] + ADP [cytosol] + H+ [cytosol] + phosphate [cytosol] | several | - | 904728.3.2123_29.peg | -
L-isoleucine reversible transport via proton symport | H+ [extracellular space] + L-isoleucine [extracellular space] ⇌ H+ [cytosol] + L-isoleucine [cytosol] | several | - | SA21195_RS06905 or SA21195_RS11415 or SA21195_RS06365 | -
Transport of L-Isoleucine  via Sodium Symport | L-isoleucine [extracellular space] + Sodium [extracellular space] → L-isoleucine [cytosol] + Sodium [cytosol] | several | - | 904728.3.1464_27.peg or 904728.3.553_27.peg | -
Inosine Transport in via Proton Symport, Reversible | H+ [extracellular space] + Inosine [extracellular space] ⇌ H+ [cytosol] + Inosine [cytosol] | several | - | SA21195_RS16060 | -
Lactose transport via PEP:Pyr PTS | Lactose [extracellular space] + Phosphoenolpyruvate [cytosol] → Lactose 6-phosphate [cytosol] + Pyruvate [cytosol] | several | 2.8.3.1 | SA21195_RS10120 or SA21195_RS10125 or SA21195_RS10120 | -
L-leucine reversible transport via proton symport | H+ [extracellular space] + L-leucine [extracellular space] ⇌ H+ [cytosol] + L-leucine [cytosol] | several | - | SA21195_RS06365 or SA21195_RS11415 or SA21195_RS06905 | -
Transport of L-Leucine via Sodium Symport | L-leucine [extracellular space] + Sodium [extracellular space] → L-leucine [cytosol] + Sodium [cytosol] | several | - | 904728.3.1464_27.peg or 904728.3.553_27.peg | -
L-lysine transport out via proton antiport (cytoplasm to extracellular) | H+ [extracellular space] + L-lysine [cytosol] → H+ [cytosol] + L-lysine [extracellular space] | several | - | SA21195_RS11840 or SA21195_RS13130 | -
L-Lactate Reversible Transport via Proton Symport | H+ [extracellular space] + L-lactate [extracellular space] ⇌ H+ [cytosol] + L-lactate [cytosol] | several | - | SA21195_RS10955 or SA21195_RS05505 | -
na1[c]/malate symporter | L-malate [extracellular space] + Sodium [extracellular space] ⇌ L-malate [cytosol] + Sodium [cytosol] | several | - | SA21195_RS14025 | -
L-malate reversible transport via proton symport | H+ [extracellular space] + L-malate [extracellular space] ⇌ H+ [cytosol] + L-malate [cytosol] | several | - | SA21195_RS14025 | -
maltohexaose transport via ABC system | ATP [cytosol] + H2O [cytosol] + Maltohexaose [extracellular space] → ADP [cytosol] + H+ [cytosol] + Maltohexaose [cytosol] + phosphate [cytosol] | several | - | SA21195_RS06810 or SA21195_RS06805 or SA21195_RS06820 or SA21195_RS06815 | -
Maltotriose transport via ABC system | ATP [cytosol] + H2O [cytosol] + maltotriose [extracellular space] → ADP [cytosol] + H+ [cytosol] + maltotriose [cytosol] + phosphate [cytosol] | several | 3.6.3 | SA21195_RS06805 and SA21195_RS06810 and SA21195_RS06815 and SA21195_RS06820 | -
maltose transport via ABC system | ATP [cytosol] + H2O [cytosol] + Maltose [extracellular space] → ADP [cytosol] + H+ [cytosol] + Maltose [cytosol] + phosphate [cytosol] | several | 3.6.3.19 | SA21195_RS06820 or SA21195_RS06820 or (SA21195_RS06815 and SA21195_RS06810 and SA21195_RS06805) | -
maltose transport via PEP:Pyr PTS | Maltose [extracellular space] + Phosphoenolpyruvate [cytosol] → Maltose 6-phosphate [cytosol] + Pyruvate [cytosol] | several | - | SA21195_RS06670 and unknown gene and SA21195_RS14625 and SA21195_RS06670 | -
Mannose-6-phosphate transport via phosphate antiport | D-Mannose 6-phosphate [extracellular space] + 2 phosphate [cytosol] → D-Mannose 6-phosphate [cytosol] + 2 phosphate [extracellular space] | several | - | SA21195_RS06780 | -
mannose transport via ABC transporter | ATP [cytosol] + H2O [cytosol] + D-Mannose [extracellular space] → ADP [cytosol] + H+ [cytosol] + D-Mannose [cytosol] + phosphate [cytosol] | several | - | - | -
D-mannose transport via PEP:Pyr PTS | D-Mannose [extracellular space] + Phosphoenolpyruvate [cytosol] → D-Mannose 6-phosphate [cytosol] + Pyruvate [cytosol] | several | - | SA21195_RS13775 and SA21195_RS13775 and SA21195_RS13775 and unknown gene and SA21195_RS14625 | -
L-methionyl-L-alanine transport via ABC system | ATP [cytosol] + H2O [cytosol] + L-methionyl-L-alanine [extracellular space] → ADP [cytosol] + H+ [cytosol] + L-methionyl-L-alanine [cytosol] + phosphate [cytosol] | several | - | (SA21195_RS15760 or SA21195_RS06965) or (SA21195_RS06955 or SA21195_RS15770) or (SA21195_RS15765 or SA21195_RS06970) or SA21195_RS12945 or (SA21195_RS06695 or SA21195_RS06975 or SA21195_RS15755 or SA21195_RS15750) | -
D-methionine transport via ABC system | ATP [cytosol] + H2O [cytosol] + D-Methionine [extracellular space] → ADP [cytosol] + H+ [cytosol] + D-Methionine [cytosol] + phosphate [cytosol] | several | - | (SA21195_RS12460 or SA21195_RS11775) and unknown gene and (SA21195_RS12455 or SA21195_RS11780) | -
L-methionine S-oxide transport via ABC system | ATP [cytosol] + H2O [cytosol] + L-Methionine Sulfoxide [extracellular space] → ADP [cytosol] + H+ [cytosol] + L-Methionine Sulfoxide [cytosol] + phosphate [cytosol] | several | - | (SA21195_RS12455 or SA21195_RS11780) and unknown gene and (SA21195_RS12460 or SA21195_RS11775) | -
L-methionine R-oxide transport via ABC system | ATP [cytosol] + H2O [cytosol] + L-methionine-R-sulfoxide [extracellular space] → ADP [cytosol] + H+ [cytosol] + L-methionine-R-sulfoxide [cytosol] + phosphate [cytosol] | several | - | (SA21195_RS11780 or SA21195_RS12455) and unknown gene and (SA21195_RS12460 or SA21195_RS11775) | -
L-methionine transport via ABC system | ATP [cytosol] + H2O [cytosol] + L-methionine [extracellular space] → ADP [cytosol] + H+ [cytosol] + L-methionine [cytosol] + phosphate [cytosol] | several | - | 904728.3.1664_23.peg or 904728.3.1666_25.peg or 904728.3.1981_28.peg or 904728.3.1983_26.peg or 904728.3.2167_23.peg | -
L-methionine reversible transport via proton symport | H+ [extracellular space] + L-methionine [extracellular space] ⇌ H+ [cytosol] + L-methionine [cytosol] | several | - | 904728.3.1326.peg | -
Menaquinone Secretion/ Uptake (Menaquinone 8) | Menaquinone 8 [cytosol] ⇌ Menaquinone 8 [extracellular space] | several | - | - | -
mannitol transport via PEP:Pyr PTS | D-Mannitol [extracellular space] + Phosphoenolpyruvate [cytosol] → D-Mannitol 1-phosphate [cytosol] + Pyruvate [cytosol] | several | - | SA21195_RS08570 and SA21195_RS08560 and unknown gene and SA21195_RS14625 and SA21195_RS08560 | -
manganese transport via ABC system | ATP [cytosol] + H2O [cytosol] + Mn2+ [extracellular space] → ADP [cytosol] + H+ [cytosol] + Mn2+ [cytosol] + phosphate [cytosol] | several | 3.6.3.35 | SA21195_RS17125 and unknown gene and SA21195_RS17130 and SA21195_RS17120 | -
manganese transport in via proton symport | H+ [extracellular space] + Mn2+ [extracellular space] → H+ [cytosol] + Mn2+ [cytosol] | several | - | SA21195_RS14525 | -
Menaquinone 7 secretion | Menaquinone 7 [cytosol] → Menaquinone 7 [extracellular space] | several | - | - | -
Nicotinic acid transport by proton symport reversible | H+ [cytosol] + Nicotinate [cytosol] ⇌ H+ [extracellular space] + Nicotinate [extracellular space] | several | - | - | -
sodium transport out via proton antiport | H+ [extracellular space] + Sodium [cytosol] → H+ [cytosol] + Sodium [extracellular space] | several | - | (SA21195_RS17105 or SA21195_RS12810 or SA21195_RS15000) or ((SA21195_RS17105 or SA21195_RS12810 or SA21195_RS15000) and SA21195_RS10615) | -
Nicotinamide transport by proton symport reversible | H+ [cytosol] + Nicotinamide [cytosol] ⇌ H+ [extracellular space] + Nicotinamide [extracellular space] | several | - | - | -
Neoprontosil transport via proton symport | H+ [extracellular space] + Neoprontosil [extracellular space] ⇌ H+ [cytosol] + Neoprontosil [cytosol] | several | - | - | -
Transport of Ammonium ion | Ammonium [extracellular space] ⇌ Ammonium [cytosol] | several | 3.2.1.18 | - | -
nickel transport via ABC system | ATP [cytosol] + H2O [cytosol] + nickel [extracellular space] → ADP [cytosol] + H+ [cytosol] + nickel [cytosol] + phosphate [cytosol] | several | 3.6.3.24 | SA21195_RS14040 | -
nitrate transport in via proton symport | H+ [extracellular space] + Nitrate [extracellular space] → H+ [cytosol] + Nitrate [cytosol] | several | - | SA21195_RS12560 | -
nitrate transport in via nitrite antiport | Nitrite [cytosol] + Nitrate [extracellular space] → Nitrite [extracellular space] + Nitrate [cytosol] | several | - | 904728.3.1687_15.peg | -
O2 transport in via diffusion | O2 [extracellular space] → O2 [cytosol] | several | - | - | -
Olsalazine transport via proton symport | H+ [extracellular space] + Olsalazine [extracellular space] ⇌ H+ [cytosol] + Olsalazine [cytosol] | several | - | - | -
Lead (Pb+2) ABC transporter | ATP [cytosol] + H2O [cytosol] + Lead [cytosol] → ADP [cytosol] + H+ [cytosol] + Lead [extracellular space] + phosphate [cytosol] | several | - | SA21195_RS06275 or SA21195_RS13355 | -
pimelate transport via diffusion, reversible | Pimelate [extracellular space] ⇌ Pimelate [cytosol] | several | - | - | -
phosphate transport via ABC system | ATP [cytosol] + H2O [cytosol] + phosphate [extracellular space] → ADP [cytosol] + H+ [cytosol] + 2 phosphate [cytosol] | several | 3.6.3.27 | SA21195_RS11320 and SA21195_RS11325 and SA21195_RS11315 and SA21195_RS11330 | -
PIt6b irreversible | H+ [extracellular space] + phosphate [extracellular space] → H+ [cytosol] + phosphate [cytosol] | several | - | SA21195_RS17275 | -
PIt7ir | 3 Sodium [extracellular space] + phosphate [extracellular space] → 3 Sodium [cytosol] + phosphate [cytosol] | several | - | SA21195_RS05490 | -
Pantothenate sodium symporter | Sodium [extracellular space] + (R)-Pantothenate [extracellular space] → Sodium [cytosol] + (R)-Pantothenate [cytosol] | several | - | 904728.3.53_1.peg | -
Diphosphate export via proton symport | H+ [cytosol] + Diphosphate [cytosol] → H+ [extracellular space] + Diphosphate [extracellular space] | several | - | SA21195_RS17275 | -
Prontosil transport via proton symport | H+ [extracellular space] + Prontosil [extracellular space] ⇌ H+ [cytosol] + Prontosil [cytosol] | several | - | - | -
Transport of Proline via Pat4 | L-proline [extracellular space] ⇌ L-proline [cytosol] | several | - | SA21195_RS16835 | -
L proline transport in via proton symport | H+ [extracellular space] + L-proline [extracellular space] → H+ [cytosol] + L-proline [cytosol] | several | - | SA21195_RS16835 | -
Na+/Proline-L Symporter | Sodium [extracellular space] + L-proline [extracellular space] → Sodium [cytosol] + L-proline [cytosol] | several | - | SA21195_RS04440 | -
Putrescine-ABC transport | ATP [cytosol] + H2O [cytosol] + Putrescine [extracellular space] → ADP [cytosol] + H+ [cytosol] + phosphate [cytosol] + Putrescine [cytosol] | several | 3.6.3.31 | SA21195_RS14555 and SA21195_RS14550 and unknown gene and SA21195_RS14540 and unknown genes and SA21195_RS14545 | -
riboflavin transport in via proton symport reversible | H+ [extracellular space] + Riboflavin [extracellular space] ⇌ H+ [cytosol] + Riboflavin [cytosol] | several | - | SA21195_RS15360 | -
salicin transport via PEP:Pyr PTS | Phosphoenolpyruvate [cytosol] + Salicin [extracellular space] → Pyruvate [cytosol] + Salicin 6-phosphate [cytosol] | several | - | unknown genes and SA21195_RS14625 and unknown genes | -
Sulfanilamide transport via proton symport | H+ [extracellular space] + Sulfanilamide [extracellular space] ⇌ H+ [cytosol] + Sulfanilamide [cytosol] | several | - | - | -
D sorbitol transport via PEPPyr PTS | Phosphoenolpyruvate [cytosol] + D-glucitol [extracellular space] → Pyruvate [cytosol] + D-Sorbitol 6-phosphate [cytosol] | several | - | unknown genes and SA21195_RS14625 | -
L-serine reversible transport via proton symport | H+ [extracellular space] + L-serine [extracellular space] ⇌ H+ [cytosol] + L-serine [cytosol] | several | - | SA21195_RS12805 or SA21195_RS16270 | -
Siroheme transport via ABC system | ATP [cytosol] + H2O [cytosol] + Siroheme [extracellular space] → ADP [cytosol] + H+ [cytosol] + phosphate [cytosol] + Siroheme [cytosol] | several | - | - | -
sulfate transport in via proton symport | H+ [extracellular space] + sulfate [extracellular space] ⇌ H+ [cytosol] + sulfate [cytosol] | several | - | - | -
spermidine transport via ABC system | ATP [cytosol] + H2O [cytosol] + Spermidine [extracellular space] → ADP [cytosol] + H+ [cytosol] + phosphate [cytosol] + Spermidine [cytosol] | several | 3.6.3.31 | SA21195_RS14555 and SA21195_RS14540 and unknown gene and SA21195_RS14550 and unknown genes and SA21195_RS14545 | -
Sulfasalazine transport via proton symport | H+ [extracellular space] + Sulfasalazine [extracellular space] ⇌ H+ [cytosol] + Sulfasalazine [cytosol] | several | - | - | -
succinate transport via proton symport | H+ [extracellular space] + Succinate [extracellular space] ⇌ H+ [cytosol] + Succinate [cytosol] | several | - | - | -
sucrose transport via PEP:Pyr PTS | Phosphoenolpyruvate [cytosol] + Sucrose [extracellular space] → Pyruvate [cytosol] + Sucrose 6-phosphate [cytosol] | several | 2.7.1.69 | SA21195_RS11010 and SA21195_RS14625 and unknown gene and SA21195_RS11010 | -
Sulfapyridine transport via proton symport | H+ [extracellular space] + Sulfapyridine [extracellular space] ⇌ H+ [cytosol] + Sulfapyridine [cytosol] | several | - | - | -
1 2 4-Triaminobenzene transport via proton symport | H+ [extracellular space] + 1,2,4-Triaminobenzene [extracellular space] ⇌ H+ [cytosol] + 1,2,4-Triaminobenzene [cytosol] | several | - | - | -
Thymidine Transport in via Proton Symport Reversible | H+ [extracellular space] + Thymidine [extracellular space] ⇌ H+ [cytosol] + Thymidine [cytosol] | several | - | SA21195_RS16060 | -
Thymidine Transport in via Sodium Symport | Sodium [extracellular space] + Thymidine [extracellular space] → Sodium [cytosol] + Thymidine [cytosol] | several | - | SA21195_RS06330 | -
thiamine transport via ABC system | ATP [cytosol] + H2O [cytosol] + Thiamin [extracellular space] → ADP [cytosol] + H+ [cytosol] + phosphate [cytosol] + Thiamin [cytosol] | several | - | - | -
Thiamine Transprot (Passive - Red Blood Cell) | Thiamin [extracellular space] ⇌ Thiamin [cytosol] | several | - | - | -
Trimethylamine N-oxide transport via proton symport, reversible | H+ [extracellular space] + Trimethylamine N-oxide [extracellular space] ⇌ H+ [cytosol] + Trimethylamine N-oxide [cytosol] | several | - | - | -
Trimethylamine transport via proton symport, reversible | H+ [extracellular space] + trimethylamine [extracellular space] ⇌ H+ [cytosol] + trimethylamine [cytosol] | several | - | - | -
trehalose transport via PEP:Pyr PTS | Phosphoenolpyruvate [cytosol] + Trehalose [extracellular space] → Pyruvate [cytosol] + alpha,alpha-Trehalose 6-phosphate [cytosol] | several | 2.7.1.69 | SA21195_RS12515 and SA21195_RS14625 and unknown gene and SA21195_RS12515 | -
uracil transport in via proton symport | H+ [extracellular space] + uracil [extracellular space] → H+ [cytosol] + uracil [cytosol] | several | - | SA21195_RS05230 | -
Urea Transport via Facilitate Diffusion | Urea [extracellular space] ⇌ Urea [cytosol] | several | - | SA21195_RS10550 | -
Uridine Transport in via Proton Symport Reversible | H+ [extracellular space] + Uridine [extracellular space] ⇌ H+ [cytosol] + Uridine [cytosol] | several | - | SA21195_RS16060 | -
Uridine Transport in via Sodium Symport | Sodium [extracellular space] + Uridine [extracellular space] → Sodium [cytosol] + Uridine [cytosol] | several | - | SA21195_RS06330 | -
L-valine reversible transport via proton symport | H+ [extracellular space] + L-valine [extracellular space] ⇌ H+ [cytosol] + L-valine [cytosol] | several | - | SA21195_RS11415 or SA21195_RS06365 or SA21195_RS06905 | -
L-Valine Transport in via Sodium Symport | Sodium [extracellular space] + L-valine [extracellular space] → Sodium [cytosol] + L-valine [cytosol] | several | - | 904728.3.1464_27.peg or 904728.3.553_27.peg | -
xanthine transport in via proton symport | H+ [extracellular space] + Xanthine [extracellular space] → H+ [cytosol] + Xanthine [cytosol] | several | - | 904728.3.623.peg | -
zinc transport via ABC system | ATP [cytosol] + H2O [cytosol] + Zinc [extracellular space] → ADP [cytosol] + H+ [cytosol] + phosphate [cytosol] + Zinc [cytosol] | several | 3.6.3.5 | SA21195_RS09030 and SA21195_RS09025 and unknown gene | -
Major Facilitator (Mfs) Tcdb:2.A.18.6.3 | L-glutamate [extracellular space] + Sodium [extracellular space] → L-glutamate [cytosol] + Sodium [cytosol] | several | - | SA21195_RS10830 | -
Free Diffusion | formaldehyde [extracellular space] ⇌ formaldehyde [cytosol] | several | - | - | -
Y+Lat2 Utilized Transport | L-arginine [extracellular space] + Ornithine [cytosol] ⇌ L-arginine [cytosol] + Ornithine [extracellular space] | several | - | 904728.3.1409.peg or 904728.3.1930.peg | -
Major Facilitator(MFS) TCDB:2.A.1.14.6 | Chloride [extracellular space] ⇌ Chloride [cytosol] | several | - | - | -
Adenosylcobalamin transport via ABC system | Adenosylcobalamin [extracellular space] + ATP [cytosol] + H2O [cytosol] → Adenosylcobalamin [cytosol] + ADP [cytosol] + H+ [cytosol] + phosphate [cytosol] | several | - | 904728.3.2587_55.peg | -
Release of B12 by SIMPle Diffusion | Adenosylcobalamin [cytosol] → Adenosylcobalamin [extracellular space] | several | - | - | -
Cob(1)alamin transport via ABC system | ATP [cytosol] + Cob(I)alamin [extracellular space] + H2O [cytosol] → ADP [cytosol] + Cob(I)alamin [cytosol] + H+ [cytosol] + phosphate [cytosol] | several | 3.6.3.33 | - | -
Cobalamin secretion | Cob(I)alamin [cytosol] → Cob(I)alamin [extracellular space] | several | - | - | -
Copper transport via ABC system | ATP [cytosol] + Cu2+ [extracellular space] + H2O [cytosol] → ADP [cytosol] + Cu2+ [cytosol] + H+ [cytosol] + phosphate [cytosol] | several | 3.6.3.4 | SA21195_RS13355 or SA21195_RS06275 | -
Copper export via ATPase | ATP [cytosol] + Cu2+ [cytosol] + H2O [cytosol] → ADP [cytosol] + Cu2+ [extracellular space] + H+ [cytosol] + phosphate [cytosol] | several | 3.6.3, 3.6.3.4 | SA21195_RS13355 or SA21195_RS06275 | -
H+/K+ Gastric/Non-Gastric P-ATPase And ABC ATPase | ATP [cytosol] + H2O [cytosol] + potassium [extracellular space] → ADP [cytosol] + H+ [extracellular space] + potassium [cytosol] + phosphate [cytosol] | several | 3.6.3.10, 3.6.3.12 | SA21195_RS05340 or SA21195_RS05345 or SA21195_RS05335 | -
potassium transport via uniport reversible (facilitated diffusion) | potassium [extracellular space] ⇌ potassium [cytosol] | several | - | - | -
potassium proton antiporter irreversible | H+ [extracellular space] + potassium [cytosol] → H+ [cytosol] + potassium [extracellular space] | several | - | SA21195_RS14605 | -
ammonium transport out via K+ antiport | potassium [cytosol] + Ammonium [extracellular space] → potassium [extracellular space] + Ammonium [cytosol] | several | - | SA21195_RS09630 | -
magnesium transport via ABC system | ATP [cytosol] + H2O [cytosol] + magnesium [extracellular space] → ADP [cytosol] + H+ [cytosol] + magnesium [cytosol] + phosphate [cytosol] | several | 3.6.3.2 | - | -
magnesium transport in/out via permease (no H+) | magnesium [cytosol] ⇌ magnesium [extracellular space] | several | - | SA21195_RS11005 or SA21195_RS10840 | -
D-ribose transport out via ABC system | ATP [cytosol] + H2O [cytosol] + D-ribose [cytosol] → ADP [cytosol] + H+ [cytosol] + phosphate [cytosol] + D-ribose [extracellular space] | several | - | unknown genes and SA21195_RS06530 | -
D-ribose transport via ABC system | ATP [cytosol] + H2O [cytosol] + D-ribose [extracellular space] → ADP [cytosol] + H+ [cytosol] + phosphate [cytosol] + D-ribose [cytosol] | several | 3.6.3.17 | (SA21195_RS06530 and unknown genes or SA21195_RS06525 | -

Subsystem: Transport, extracellular